Cardiolipin Biosynthesis CL(i-15:0/16:0/i-16:0/25:0) (SMP0236056)

Organism: Homo sapiens
Category: Metabolite Pathway / Metabolic

Description:
Cardiolipin (CL) is an important component of the inner mitochondrial membrane where it constitutes about 20% of the total lipid composition. It is essential for the optimal function of numerous enzymes that are involved in mitochondrial energy metabolism (Wikipedia). Cardiolipin biosynthesis occurs mainly in the mitochondria, but there also exists an alternative synthesis route for CDP-diacylglycerol that takes place in the endoplasmic reticulum. This second route may supplement this pathway. All membrane-localized enzymes are coloured dark green in the image. First, dihydroxyacetone phosphate (or glycerone phosphate) from glycolysis is used by the cytosolic enzyme glycerol-3-phosphate dehydrogenase [NAD(+)] to synthesize sn-glycerol 3-phosphate. Second, the mitochondrial outer membrane enzyme glycerol-3-phosphate acyltransferase esterifies an acyl-group to the sn-1 position of sn-glycerol 3-phosphate to form 1-acyl-sn-glycerol 3-phosphate (lysophosphatidic acid or LPA). Third, the enzyme 1-acyl-sn-glycerol-3-phosphate acyltransferase converts LPA into phosphatidic acid (PA or 1,2-diacyl-sn-glycerol 3-phosphate) by esterifying an acyl-group to the sn-2 position of the glycerol backbone. PA is then transferred to the inner mitochondrial membrane to continue cardiolipin synthesis. Fourth, magnesium-dependent phosphatidate cytidylyltransferase catalyzes the conversion of PA into CDP-diacylglycerol. Fifth, CDP-diacylglycerol--glycerol-3-phosphate 3-phosphatidyltransferase synthesizes phosphatidylglycerophosphate (PGP). Sixth, phosphatidylglycerophosphatase and protein-tyrosine phosphatase dephosphorylates PGP to form phosphatidylglycerol (PG). Last, cardiolipin synthase catalyzes the synthesis of cardiolipin by transferring a phosphatidyl group from a second CDP-diacylglycerol to PG. It requires a divalent metal cation cofactor.

Proteins:
Glycerol-3-phosphate dehydrogenase [NAD(+)], cytoplasmic (GPD1, P21695); 1-Acyl-sn-glycerol-3-phosphate acyltransferase epsilon (AGPAT5, Q9NUQ2); Phosphatidate cytidylyltransferase 2 (CDS2, O95674); CDP-diacylglycerol--glycerol-3-phosphate 3-phosphatidyltransferase, mitochondrial (PGS1, Q32NB8); Phosphatidylglycerophosphatase and protein-tyrosine phosphatase 1 (PTPMT1, Q8WUK0); Cardiolipin synthase (CRLS1, Q9UJA2); Glycerol-3-phosphate acyltransferase

Genes in the diagram:
GPAM

Metabolites:
Coenzyme A; Cytidine monophosphate; Cytidine triphosphate; Dihydroxyacetone phosphate; Glycerol 3-phosphate; Hydrogen Ion; Isopentadecanoyl-CoA; LysoPA(i-15:0/0:0); NAD; NADH; PA(i-15:0/16:0); PG(16:0/16:0); Phosphate; Pyrophosphate; Water

Reactions among these elements:
1. Dihydroxyacetone phosphate + NADH => Glycerol 3-phosphate + NAD; enzyme: Glycerol-3-phosphate dehydrogenase [NAD(+)], cytoplasmic (GPD1)
2. Isopentadecanoyl-CoA + Glycerol 3-phosphate => Coenzyme A + LysoPA(i-15:0/0:0); enzyme: Glycerol-3-phosphate acyltransferase

References:
PMID 16678169, PMID 21173190, PMID 22409430, PMID 18238778, PMID 24549054, PMID 7772607, PMID 14702039, PMID 17974005